Carbon metabolism - Lineus longissimus (bootlace worm)
KEGG pathway llon01200
Organism: Lineus longissimus (bootlace worm) (Eukaryotes > Animals > other Protostomes > Ribbon worms)
The steps and any description are KEGG's general ones. This genome's genes are matched to them by orthology.
Class: Pathway map

Glycolysis (Embden-Meyerhof pathway), glucose => pyruvate (module M00001, complete in this genome)
Step 1: alpha-D-Glucose => alpha-D-Glucose 6-phosphate. ATP + alpha-D-Glucose <=> ADP + alpha-D-Glucose 6-phosphate (R01786, EC 2.7.1.1). Catalysed by hexokinase: 135494974. Alternatively: alpha-D-Glucose + ADP <=> alpha-D-Glucose 6-phosphate + AMP (R09085, EC 2.7.1.147). Catalysed by ADP-dependent glucokinase: 135484709, 135503362.
Step 2: alpha-D-Glucose 6-phosphate <=> D-Fructose 6-phosphate (R13199, EC 5.3.1.9). Catalysed by glucose-6-phosphate isomerase: 135496129.
Step 3: D-Fructose 6-phosphate => D-Fructose 1,6-bisphosphate. ATP + D-Fructose 6-phosphate <=> ADP + D-Fructose 1,6-bisphosphate (R00756, EC 2.7.1.11). Catalysed by 6-phosphofructokinase 1: 135502863.
Step 4: D-Fructose 1,6-bisphosphate <=> Glycerone phosphate + D-Glyceraldehyde 3-phosphate (R01068, EC 4.1.2.13). Catalysed by fructose-bisphosphate aldolase, class I: 135482675.
Step 5: Glycerone phosphate <=> D-Glyceraldehyde 3-phosphate. D-Glyceraldehyde 3-phosphate <=> Glycerone phosphate (R01015, EC 5.3.1.1). Catalysed by triosephosphate isomerase (TIM): 135497124.
Step 6: D-Glyceraldehyde 3-phosphate <=> 3-Phospho-D-glyceroyl phosphate. D-Glyceraldehyde 3-phosphate + Orthophosphate + NAD+ <=> 3-Phospho-D-glyceroyl phosphate + NADH + H+ (R01061, EC 1.2.1.12). Catalysed by glyceraldehyde 3-phosphate dehydrogenase (phosphorylating): 135492407, 135496647.
Step 7: 3-Phospho-D-glyceroyl phosphate <=> 3-Phospho-D-glycerate. ATP + 3-Phospho-D-glycerate <=> ADP + 3-Phospho-D-glyceroyl phosphate (R01512, EC 2.7.2.3). Catalysed by phosphoglycerate kinase: 135493253.
Step 8: 3-Phospho-D-glycerate <=> 2-Phospho-D-glycerate. 2-Phospho-D-glycerate <=> 3-Phospho-D-glycerate (R01518, EC 5.4.2.11). Catalysed by 2,3-bisphosphoglycerate-dependent phosphoglycerate mutase: 135489042.
Step 9: 2-Phospho-D-glycerate <=> Phosphoenolpyruvate. 2-Phospho-D-glycerate <=> Phosphoenolpyruvate + H2O (R00658, EC 4.2.1.11). Catalysed by enolase 1/2/3: 135496473; enolase 4: 135488999.
Step 10: Phosphoenolpyruvate => Pyruvate. ATP + Pyruvate <=> ADP + Phosphoenolpyruvate (R00200, EC 2.7.1.40). Catalysed by pyruvate kinase: 135498580.

Citrate cycle (TCA cycle, Krebs cycle) (module M00009, complete in this genome)
Step 1: Acetyl-CoA + Oxaloacetate <=> Citrate. Citrate + CoA <=> Acetyl-CoA + H2O + Oxaloacetate (R00351, EC 2.3.3.1). Catalysed by citrate synthase: 135500088.
Step 2: Citrate => Isocitrate. Citrate <=> cis-Aconitate + H2O (R01325, EC 4.2.1.3). Catalysed by aconitate hydratase: 135495183, 135498578. Then: Isocitrate <=> cis-Aconitate + H2O (R01900, EC 4.2.1.3). Catalysed by aconitate hydratase: 135495183, 135498578. Alternatively: Citrate <=> Isocitrate (R01324, EC 4.2.1.3). Catalysed by aconitate hydratase: 135495183, 135498578.
Step 3: Isocitrate => 2-Oxoglutarate. Isocitrate + NADP+ <=> Oxalosuccinate + NADPH + H+ (R01899, EC 1.1.1.42). Catalysed by isocitrate dehydrogenase: 135492229, 135502949. Then: Oxalosuccinate <=> 2-Oxoglutarate + CO2 (R00268, EC 1.1.1.42). Catalysed by isocitrate dehydrogenase: 135492229, 135502949. Alternatively: Isocitrate + NADP+ <=> 2-Oxoglutarate + CO2 + NADPH + H+ (R00267, EC 1.1.1.42). Catalysed by isocitrate dehydrogenase: 135492229, 135502949. Alternatively: Isocitrate + NAD+ <=> 2-Oxoglutarate + CO2 + NADH + H+ (R00709, EC 1.1.1.41). Catalysed by isocitrate dehydrogenase (NAD+): 135489564, 135490797, 135499611.
Step 4: 2-Oxoglutarate + Enzyme N6-(lipoyl)lysine => [Dihydrolipoyllysine-residue succinyltransferase] S-succinyldihydrolipoyllysine. 2-Oxoglutarate + Thiamin diphosphate <=> 3-Carboxy-1-hydroxypropyl-ThPP + CO2 (R00621, EC 1.2.4.2). Catalysed by 2-oxoglutarate dehydrogenase E1 component: 135488960. Then: 3-Carboxy-1-hydroxypropyl-ThPP + Enzyme N6-(lipoyl)lysine <=> [Dihydrolipoyllysine-residue succinyltransferase] S-succinyldihydrolipoyllysine + Thiamin diphosphate (R03316, EC 1.2.4.2). Catalysed by 2-oxoglutarate dehydrogenase E1 component: 135488960. Alternatively: 2-Oxoglutarate + Enzyme N6-(lipoyl)lysine <=> [Dihydrolipoyllysine-residue succinyltransferase] S-succinyldihydrolipoyllysine + CO2 (R01700, EC 1.2.4.2). Catalysed by 2-oxoglutarate dehydrogenase E1 component: 135488960.
Step 5: [Dihydrolipoyllysine-residue succinyltransferase] S-succinyldihydrolipoyllysine => Succinyl-CoA + Enzyme N6-(dihydrolipoyl)lysine. Succinyl-CoA + Enzyme N6-(dihydrolipoyl)lysine <=> CoA + [Dihydrolipoyllysine-residue succinyltransferase] S-succinyldihydrolipoyllysine (R02570, EC 2.3.1.61). Catalysed by 2-oxoglutarate dehydrogenase E2 component (dihydrolipoamide succinyltransferase): 135485529.
Step 6: Enzyme N6-(dihydrolipoyl)lysine => Enzyme N6-(lipoyl)lysine. Enzyme N6-(dihydrolipoyl)lysine + NAD+ <=> Enzyme N6-(lipoyl)lysine + NADH + H+ (R07618, EC 1.8.1.4). Catalysed by dihydrolipoyl dehydrogenase: 135490629.
Step 7: Succinyl-CoA <=> Succinate. GTP + Succinate + CoA <=> GDP + Orthophosphate + Succinyl-CoA (R00432, EC 6.2.1.4). Catalysed by succinyl-CoA synthetase alpha subunit: 135489146; succinyl-CoA synthetase beta subunit: 135490681, 135494226. Alternatively: ITP + Succinate + CoA <=> IDP + Orthophosphate + Succinyl-CoA (R00727, EC 6.2.1.4). Catalysed by succinyl-CoA synthetase alpha subunit: 135489146; succinyl-CoA synthetase beta subunit: 135490681, 135494226.
Step 8: Succinate <=> Fumarate. Quinone + Succinate <=> Hydroquinone + Fumarate (R02164, EC 1.3.5.1). Catalysed by succinate dehydrogenase (ubiquinone) flavoprotein subunit: 135502915; succinate dehydrogenase (ubiquinone) iron-sulfur subunit: 135496907; succinate dehydrogenase (ubiquinone) cytochrome b560 subunit: 135501995, 135502348; succinate dehydrogenase (ubiquinone) membrane anchor subunit: 135502282.
Step 9: Fumarate <=> (S)-Malate. (S)-Malate <=> Fumarate + H2O (R01082, EC 4.2.1.2). Catalysed by fumarate hydratase, class I: 135496687; fumarate hydratase, class II: 135485635.
Step 10: (S)-Malate <=> Oxaloacetate. (S)-Malate + NAD+ <=> Oxaloacetate + NADH + H+ (R00342, EC 1.1.1.37). Catalysed by malate dehydrogenase: 135485562; malate dehydrogenase: 135483405.

Pentose phosphate pathway, oxidative phase, glucose-6P => ribulose-5P (module M00006, complete in this genome)
Step 1: beta-D-Glucose 6-phosphate => D-Glucono-1,5-lactone 6-phosphate. beta-D-Glucose 6-phosphate + NADP+ <=> D-Glucono-1,5-lactone 6-phosphate + NADPH + H+ (R02736, EC 1.1.1.363, 1.1.1.49). Catalysed by glucose-6-phosphate 1-dehydrogenase: 135490702; hexose-6-phosphate dehydrogenase: 135492540. Alternatively: beta-D-Glucose 6-phosphate + NAD+ <=> D-Glucono-1,5-lactone 6-phosphate + NADH + H+ (R10907, EC 1.1.1.363). Catalysed by glucose-6-phosphate 1-dehydrogenase: 135490702.
Step 2: D-Glucono-1,5-lactone 6-phosphate => 6-Phospho-D-gluconate. D-Glucono-1,5-lactone 6-phosphate + H2O <=> 6-Phospho-D-gluconate (R02035, EC 3.1.1.31). Catalysed by 6-phosphogluconolactonase: 135501432; hexose-6-phosphate dehydrogenase: 135492540.
Step 3: 6-Phospho-D-gluconate => D-Ribulose 5-phosphate. 6-Phospho-D-gluconate + NADP+ <=> D-Ribulose 5-phosphate + CO2 + NADPH + H+ (R01528, EC 1.1.1.44). Catalysed by 6-phosphogluconate dehydrogenase: 135496715, 135496727, 135497369. Alternatively: 6-Phospho-D-gluconate + NAD+ <=> D-Ribulose 5-phosphate + CO2 + NADH + H+ (R10221, EC 1.1.1.343). Catalysed by 6-phosphogluconate dehydrogenase: 135496715, 135496727, 135497369.

Glycine cleavage system (module M00621, complete in this genome)
Step 1: Glycine + Lipoylprotein <=> [Protein]-S8-aminomethyldihydrolipoyllysine + CO2 (R03425, EC 1.4.4.2). Catalysed by glycine cleavage system P protein (glycine dehydrogenase): 135486712.
Step 2: [Protein]-S8-aminomethyldihydrolipoyllysine + Tetrahydrofolate <=> Dihydrolipoylprotein + 5,10-Methylenetetrahydrofolate + Ammonia (R04125, EC 2.1.2.10). Catalysed by glycine cleavage system T protein (aminomethyltransferase): 135491557.
Step 3: Dihydrolipoylprotein => Lipoylprotein. Dihydrolipoylprotein + NAD+ <=> Lipoylprotein + NADH + H+ (R03815, EC 1.8.1.4). Catalysed by dihydrolipoyl dehydrogenase: 135490629.
Step 4: From the substrate of step 2: Glycine + Tetrahydrofolate => Ammonia + 5,10-Methylenetetrahydrofolate. Glycine + Tetrahydrofolate + NAD+ <=> 5,10-Methylenetetrahydrofolate + Ammonia + CO2 + NADH + H+ (R01221, EC 1.4.1.27). Catalysed by glycine cleavage system P protein (glycine dehydrogenase): 135486712; dihydrolipoyl dehydrogenase: 135490629; glycine cleavage system T protein (aminomethyltransferase): 135491557; glycine cleavage system H protein: 135495610.

Serine biosynthesis, glycerate-3P => serine (module M00020, complete in this genome)
Step 1: 3-Phospho-D-glycerate => 3-Phosphonooxypyruvate. 3-Phospho-D-glycerate + NAD+ <=> 3-Phosphonooxypyruvate + NADH + H+ (R01513, EC 1.1.1.95). Catalysed by D-3-phosphoglycerate dehydrogenase / 2-oxoglutarate reductase: 135500472.
Step 2: 3-Phosphonooxypyruvate => O-Phospho-L-serine. O-Phospho-L-serine + 2-Oxoglutarate <=> 3-Phosphonooxypyruvate + L-Glutamate (R04173, EC 2.6.1.52). Catalysed by phosphoserine aminotransferase: 135498913.
Step 3: O-Phospho-L-serine => L-Serine. O-Phospho-L-serine + H2O <=> L-Serine + Orthophosphate (R00582, EC 3.1.3.3). Catalysed by phosphoserine phosphatase: 135483899.

Propanoyl-CoA metabolism, propanoyl-CoA => succinyl-CoA (module M00741, complete in this genome)
Step 1: Propanoyl-CoA => (S)-Methylmalonyl-CoA. ATP + Propanoyl-CoA + HCO3- <=> ADP + Orthophosphate + (S)-Methylmalonyl-CoA (R01859, EC 6.4.1.3). Catalysed by propionyl-CoA carboxylase alpha subunit: 135494819; propionyl-CoA carboxylase beta subunit: 135494498.
Step 2: (S)-Methylmalonyl-CoA => (R)-Methylmalonyl-CoA. (R)-Methylmalonyl-CoA <=> (S)-Methylmalonyl-CoA (R02765, EC 5.1.99.1). Catalysed by methylmalonyl-CoA/ethylmalonyl-CoA epimerase: 135483517.
Step 3: (R)-Methylmalonyl-CoA <=> Succinyl-CoA (R00833, EC 5.4.99.2). Catalysed by methylmalonyl-CoA mutase: 135500459.

Pentose phosphate pathway (Pentose phosphate cycle) (module M00004, partly present)
Step 1: beta-D-Glucose 6-phosphate => D-Glucono-1,5-lactone 6-phosphate. Reaction R02736 (135490702, 135492540), as in step 1 of module M00006. Alternatively: Reaction R10907 (135490702), as in step 1 of module M00006.
Step 2: D-Glucono-1,5-lactone 6-phosphate => 6-Phospho-D-gluconate. Reaction R02035 (135501432, 135492540), as in step 2 of module M00006.
Step 3: 6-Phospho-D-gluconate => D-Ribulose 5-phosphate. Reaction R01528 (135496715, 135496727, 135497369), as in step 3 of module M00006. Alternatively: Reaction R10221 (135496715, 135496727, 135497369), as in step 3 of module M00006.
Step 4: D-Ribulose 5-phosphate <=> D-Xylulose 5-phosphate. Reaction R01529. No gene is listed for this step.
Step 5: From the product of step 3: D-Ribulose 5-phosphate <=> D-Ribose 5-phosphate. D-Ribose 5-phosphate <=> D-Ribulose 5-phosphate (R01056, EC 5.3.1.6). Catalysed by ribose 5-phosphate isomerase A: 135489887.
Step 6: D-Ribose 5-phosphate + D-Xylulose 5-phosphate <=> Sedoheptulose 7-phosphate + D-Glyceraldehyde 3-phosphate. Sedoheptulose 7-phosphate + D-Glyceraldehyde 3-phosphate <=> D-Ribose 5-phosphate + D-Xylulose 5-phosphate (R01641, EC 2.2.1.1). Catalysed by transketolase: 135491389.
Step 7: Sedoheptulose 7-phosphate + D-Glyceraldehyde 3-phosphate <=> D-Erythrose 4-phosphate + D-Fructose 6-phosphate (R08575, EC 2.2.1.2). Catalysed by transaldolase: 135487593.
Step 8: D-Erythrose 4-phosphate + D-Xylulose 5-phosphate <=> D-Fructose 6-phosphate + D-Glyceraldehyde 3-phosphate. D-Fructose 6-phosphate + D-Glyceraldehyde 3-phosphate <=> D-Erythrose 4-phosphate + D-Xylulose 5-phosphate (R01067, EC 2.2.1.1). Catalysed by transketolase: 135491389.
Step 9: D-Fructose 6-phosphate <=> alpha-D-Glucose 6-phosphate. Reaction R13199 (135496129), as in step 2 of module M00001.
Step 10: alpha-D-Glucose 6-phosphate <=> beta-D-Glucose 6-phosphate (R02739, EC 5.3.1.9). Catalysed by glucose-6-phosphate isomerase: 135496129.

Reductive pentose phosphate cycle (Calvin cycle) (module M00165, partly present)
Step 1: CO2 + D-Ribulose 1,5-bisphosphate => 3-Phospho-D-glycerate. Reaction R00024. No gene is listed for this step.
Step 2: 3-Phospho-D-glycerate <=> 3-Phospho-D-glyceroyl phosphate. Reaction R01512 (135493253), as in step 7 of module M00001.
Step 3: 3-Phospho-D-glyceroyl phosphate <=> D-Glyceraldehyde 3-phosphate. Reaction R01061 (135492407, 135496647), as in step 6 of module M00001.
Step 4: D-Glyceraldehyde 3-phosphate <=> Glycerone phosphate. Reaction R01015 (135497124), as in step 5 of module M00001.
Step 5: D-Glyceraldehyde 3-phosphate + Glycerone phosphate <=> D-Fructose 1,6-bisphosphate. Reaction R01068 (135482675), as in step 4 of module M00001.
Step 6: D-Fructose 1,6-bisphosphate => D-Fructose 6-phosphate. D-Fructose 1,6-bisphosphate + H2O <=> D-Fructose 6-phosphate + Orthophosphate (R00762, EC 3.1.3.11). Catalysed by fructose-1,6-bisphosphatase I: 135482736.
Step 7: D-Fructose 6-phosphate + D-Glyceraldehyde 3-phosphate <=> D-Erythrose 4-phosphate + D-Xylulose 5-phosphate. Reaction R01067 (135491389), as in step 8 of module M00004.
Step 8: D-Erythrose 4-phosphate + Glycerone phosphate => Sedoheptulose 1,7-bisphosphate. Sedoheptulose 1,7-bisphosphate <=> Glycerone phosphate + D-Erythrose 4-phosphate (R01829, EC 4.1.2.13). Catalysed by fructose-bisphosphate aldolase, class I: 135482675.
Step 9: From the product of step 7: D-Erythrose 4-phosphate + D-Fructose 6-phosphate <=> Sedoheptulose 7-phosphate + D-Glyceraldehyde 3-phosphate. Reaction R08575 (135487593), as in step 7 of module M00004.
Step 10: From the product of step 8: Sedoheptulose 1,7-bisphosphate => Sedoheptulose 7-phosphate. Reaction R01845. No gene is listed for this step.
Step 11: Sedoheptulose 7-phosphate + D-Glyceraldehyde 3-phosphate <=> D-Ribose 5-phosphate + D-Xylulose 5-phosphate. Reaction R01641 (135491389), as in step 6 of module M00004.
Step 12: D-Ribose 5-phosphate <=> D-Ribulose 5-phosphate. Reaction R01056 (135489887), as in step 5 of module M00004.
Step 13: From the product of step 11: D-Xylulose 5-phosphate <=> D-Ribulose 5-phosphate. Reaction R01529. No gene is listed for this step.
Step 14: D-Ribulose 5-phosphate => D-Ribulose 1,5-bisphosphate. Reaction R01523. No gene is listed for this step.

Photorespiration (module M00532, partly present)
Step 1: D-Ribulose 1,5-bisphosphate => 2-Phosphoglycolate + 3-Phospho-D-glycerate. Reaction R03140. No gene is listed for this step.
Step 2: 2-Phosphoglycolate => Glycolate. 2-Phosphoglycolate + H2O <=> Glycolate + Orthophosphate (R01334, EC 3.1.3.18). Catalysed by phosphoglycolate phosphatase: 135492340.
Step 3: Glycolate + Oxygen <=> Glyoxylate + Hydrogen peroxide (R00475, EC 1.1.3.15). Catalysed by (S)-2-hydroxy-acid oxidase: 135484400, 135486977, 135486978, 135486979, 135488675, 135488943.
Step 4: Hydrogen peroxide => Oxygen. 2 Hydrogen peroxide <=> Oxygen + 2 H2O (R00009, EC 1.11.1.6). Catalysed by catalase: 135487430, 135488264.
Step 5: From the product of step 3: Glyoxylate + L-Glutamate => 2-Oxoglutarate + Glycine. Glycine + 2-Oxoglutarate <=> Glyoxylate + L-Glutamate (R00372, EC 2.6.1.44). Catalysed by alanine-glyoxylate transaminase / (R)-3-amino-2-methylpropionate-pyruvate transaminase: 135495454; alanine-glyoxylate transaminase / serine-glyoxylate transaminase / serine-pyruvate transaminase: 135497038.
* Alternative to step 5: Glyoxylate => Glycine. L-Alanine + Glyoxylate <=> Pyruvate + Glycine (R00369, EC 2.6.1.44). Catalysed by alanine-glyoxylate transaminase / (R)-3-amino-2-methylpropionate-pyruvate transaminase: 135495454; alanine-glyoxylate transaminase / serine-glyoxylate transaminase / serine-pyruvate transaminase: 135497038.
Step 6: Glycine => L-Serine. 5,10-Methylenetetrahydrofolate + Glycine + H2O <=> Tetrahydrofolate + L-Serine (R00945, EC 2.1.2.1). Catalysed by glycine hydroxymethyltransferase: 135487475, 135487586, 135497745.
Step 7: L-Serine + Glyoxylate <=> Hydroxypyruvate + Glycine (R00588, EC 2.6.1.45). Catalysed by alanine-glyoxylate transaminase / serine-glyoxylate transaminase / serine-pyruvate transaminase: 135497038.
Step 8: Hydroxypyruvate => D-Glycerate. Reaction R01388 or R01392. No gene is listed for this step.
Step 9: D-Glycerate => 3-Phospho-D-glycerate. Reaction R01514. No gene is listed for this step.
Step 10: From the product of step 7: Glycine => Ammonia. Reaction R01221 (135486712, 135490629, 135491557, 135495610), as in step 4 of module M00621.

Malonate semialdehyde pathway, propanoyl-CoA => acetyl-CoA (module M00013, partly present)
Step 1: Propanoyl-CoA => Propenoyl-CoA. Electron-transferring flavoprotein + Propanoyl-CoA <=> Reduced electron-transferring flavoprotein + Propenoyl-CoA (R04432, EC 1.3.8.1). Catalysed by butyryl-CoA dehydrogenase: 135483850.
Step 2: Propenoyl-CoA => 3-Hydroxypropionyl-CoA. 3-Hydroxypropionyl-CoA <=> Propenoyl-CoA + H2O (R03045, EC 4.2.1.17). Catalysed by enoyl-CoA hydratase: 135493993.
Step 3: 3-Hydroxypropionyl-CoA => 3-Hydroxypropanoate. 3-Hydroxypropanoate + CoA <=> 3-Hydroxypropionyl-CoA + H2O (R03158, EC 3.1.2.4). Catalysed by 3-hydroxyisobutyryl-CoA hydrolase: 135498133.
Step 4: 3-Hydroxypropanoate => 3-Oxopropanoate. Reaction R01608. No gene is listed for this step.
Step 5: 3-Oxopropanoate => Acetyl-CoA. 3-Oxopropanoate + CoA + NAD+ <=> Acetyl-CoA + CO2 + NADH + H+ (R00705, EC 1.2.1.18, 1.2.1.27). Catalysed by malonate-semialdehyde dehydrogenase (acetylating) / methylmalonate-semialdehyde dehydrogenase: 135484540. Alternatively: 3-Oxopropanoate + CoA + NADP+ <=> Acetyl-CoA + CO2 + NADPH + H+ (R00706, EC 1.2.1.18). Catalysed by malonate-semialdehyde dehydrogenase (acetylating) / methylmalonate-semialdehyde dehydrogenase: 135484540.

Further reactions
* Crotonoyl-CoA <=> (S)-3-Hydroxybutanoyl-CoA. (S)-3-Hydroxybutanoyl-CoA <=> Crotonoyl-CoA + H2O (R03026, EC 4.2.1.17). Catalysed by enoyl-CoA hydratase: 135493993.
* Acetoacetyl-CoA <=> Acetyl-CoA. 2 Acetyl-CoA <=> CoA + Acetoacetyl-CoA (R00238, EC 2.3.1.9). Catalysed by acetyl-CoA C-acetyltransferase: 135487932, 135487974.
* (2S)-Ethylmalonyl-CoA <=> (2R)-Ethylmalonyl-CoA (R09979, EC 5.1.99.1). Catalysed by methylmalonyl-CoA/ethylmalonyl-CoA epimerase: 135483517.
* Pyruvate => Oxaloacetate. ATP + Pyruvate + HCO3- <=> ADP + Orthophosphate + Oxaloacetate (R00344, EC 6.4.1.1). Catalysed by pyruvate carboxylase: 135485466.
* D-Glycerate => 2-Phospho-D-glycerate. D-Glycerate + ATP <=> 2-Phospho-D-glycerate + ADP (R08572, EC 2.7.1.165). Catalysed by glycerate 2-kinase: 135491446.
* Oxaloacetate <=> L-Aspartate. L-Aspartate + 2-Oxoglutarate <=> Oxaloacetate + L-Glutamate (R00355, EC 2.6.1.1). Catalysed by aspartate aminotransferase, cytoplasmic: 135489223, 135497942; aspartate aminotransferase, mitochondrial: 135495655.
* Pyruvate <=> L-Alanine. L-Alanine + 2-Oxoglutarate <=> Pyruvate + L-Glutamate (R00258, EC 2.6.1.2). Catalysed by alanine transaminase: 135495802.
* Glycerone => Glycerone phosphate. ATP + Glycerone <=> ADP + Glycerone phosphate (R01011, EC 2.7.1.29). Catalysed by triose/dihydroxyacetone kinase / FAD-AMP lyase (cyclizing): 135484286.
* (S)-Malate <=> Pyruvate + CO2. (S)-Malate + NADP+ <=> Pyruvate + CO2 + NADPH + H+ (R00216, EC 1.1.1.40). Catalysed by malate dehydrogenase (oxaloacetate-decarboxylating)(NADP+): 135487840, 135502315.
* O-Acetyl-L-serine + Hydrogen sulfide => L-Cysteine. O-Acetyl-L-serine + Hydrogen sulfide <=> L-Cysteine + Acetate (R00897, EC 2.5.1.47). Catalysed by cysteine synthase: 135485214.
* D-Ribose 5-phosphate <=> 5-Phospho-alpha-D-ribose 1-diphosphate. ATP + D-Ribose 5-phosphate <=> AMP + 5-Phospho-alpha-D-ribose 1-diphosphate (R01049, EC 2.7.6.1). Catalysed by ribose-phosphate pyrophosphokinase: 135493182.
* 2-Oxoglutarate <=> L-Glutamate. L-Glutamate + NADP+ + H2O <=> 2-Oxoglutarate + Ammonia + NADPH + H+ (R00248, EC 1.4.1.3). Catalysed by glutamate dehydrogenase (NAD(P)+): 135485633.
* Pyruvate => Acetyl-CoA. Pyruvate + CoA + NAD+ <=> Acetyl-CoA + CO2 + NADH + H+ (R00209, EC 1.2.1.104). Catalysed by pyruvate dehydrogenase E1 component subunit alpha: 135494500; pyruvate dehydrogenase E1 component subunit beta: 135490758; dihydrolipoyl dehydrogenase: 135490629; pyruvate dehydrogenase E2 component (dihydrolipoyllysine-residue acetyltransferase): 135502897.
* Butanoyl-CoA => Crotonoyl-CoA. Butanoyl-CoA + FAD <=> FADH2 + Crotonoyl-CoA (R01175, EC 1.3.8.1). Catalysed by butyryl-CoA dehydrogenase: 135483850.
* 2-Oxoglutarate => Succinyl-CoA. 2-Oxoglutarate + CoA + NAD+ <=> Succinyl-CoA + CO2 + NADH + H+ (R08549, EC 1.2.1.105). Catalysed by 2-oxoglutarate dehydrogenase E1 component: 135488960; dihydrolipoyl dehydrogenase: 135490629; 2-oxoglutarate dehydrogenase E2 component (dihydrolipoamide succinyltransferase): 135485529.
* alpha-D-Glucose 6-phosphate <=> beta-D-Fructose 6-phosphate (R02740, EC 5.3.1.9). Catalysed by glucose-6-phosphate isomerase: 135496129.
* L-Serine => Ammonia + Pyruvate. L-Serine <=> Pyruvate + Ammonia (R00220, EC 4.3.1.17, 4.3.1.19). Catalysed by threonine dehydratase: 135487006; L-serine/L-threonine ammonia-lyase: 135483261.
* Formaldehyde => Formate. S-Formylglutathione + H2O <=> Formate + Glutathione (R00527, EC 3.1.2.12). Catalysed by S-formylglutathione hydrolase: 135494736.
* Formaldehyde => Formate. S-(Hydroxymethyl)glutathione + NAD+ <=> S-Formylglutathione + NADH + H+ (R06983, EC 1.1.1.284). Catalysed by S-(hydroxymethyl)glutathione dehydrogenase / alcohol dehydrogenase: 135489544, 135489665, 135492584, 135492592, 135495450.
* D-Glucono-1,5-lactone => D-Gluconic acid. D-Glucono-1,5-lactone + H2O <=> D-Gluconic acid (R01519, EC 3.1.1.17). Catalysed by gluconolactonase: 135487199, 135497275, 135502901.

Modules complete in this genome
* Serine biosynthesis, glycerate-3P => serine (M00020)
* Citrate cycle, first carbon oxidation, oxaloacetate => 2-oxoglutarate (M00010)
* Citrate cycle, second carbon oxidation, 2-oxoglutarate => oxaloacetate (M00011)
* Glycolysis, core module involving three-carbon compounds (M00002)
* PRPP biosynthesis, ribose-5P => PRPP (M00005)
* Pentose phosphate pathway, oxidative phase, glucose-6P => ribulose-5P (M00006)
* Glycolysis (Embden-Meyerhof pathway), glucose => pyruvate (M00001)
* Citrate cycle (TCA cycle, Krebs cycle) (M00009)
* Propanoyl-CoA metabolism, propanoyl-CoA => succinyl-CoA (M00741)
* Glycine cleavage system (M00621)
* Pyruvate oxidation, pyruvate => acetyl-CoA (M00307)
